KBase model GCF_001922545.1: Lysine biosynthesis
Organism: Borreliella garinii
5 reactions.
The model file names no subsystems; reactions are grouped by the subsystem or pathway that their identifiers have in BiGG, VMH, KEGG or MetaCyc, so a group may be only a fragment of its pathway.

1. rxn03012, EC 3.5.99.-
   L-2-Amino-6-oxopimelate -> H2O + H+ + tetrahydrodipicolinate  (cytosol)

2. 2,3,4,5-Tetrahydrodipicolinate:NADP+ oxidoreductase, EC 1.3.1.26
   NADPH + H+ + Dihydrodipicolinate -> NADP + tetrahydrodipicolinate  (cytosol)

3. UDP-N-acetylmuramoyl-L-alanyl-D-glutamate:(L)-meso-2,6-diaminoheptanedioate gamma-ligase (ADP-forming), EC 6.3.2.13
   ATP + meso-2,6-Diaminopimelate + UDP-N-acetylmuramoyl-L-alanyl-D-glutamate -> ADP + Phosphate + H+ + UDP-N-acetylmuramoyl-L-alanyl-D-gamma-glutamyl-meso-2-6-diaminopimelate  (cytosol)

4. UDP-N-acetylmuramoyl-L-alanyl-D-glutamyl-meso-2,6-diaminoheptanedioate:D-alanyl-D-alanine ligase(ADP-forming), EC 6.3.2.10, 6.3.2.15
   ATP + Ala-Ala + UDP-N-acetylmuramoyl-L-alanyl-D-gamma-glutamyl-meso-2-6-diaminopimelate -> ADP + Phosphate + H+ + UDP-N-acetylmuramoyl-L-alanyl-D-glutamyl-6-carboxy-L-lysyl-D-alanyl- D-alanine  (cytosol)

5. meso-2,6-diaminoheptanedioate carboxy-lyase (L-lysine-forming), EC 4.1.1.20
   H+ + meso-2,6-Diaminopimelate -> CO2 + L-Lysine  (cytosol)